Model Exported from COBRA Toolbox (emilpaulitz/PCM): MetaCyc:neoxanthin biosynthesis
Organism: an organism or community that the file does not name
6 reactions and 2 genes.

reaction | equation | compartment | EC | gene rule | PMID
violaxanthin-neoxanthin isomerase (epoxide-opening) | Violaxanthin => neoxanthin | chloroplast | 5.3.99.9 | - | -
violaxanthin-neoxanthin isomerase (epoxide-opening) (reversible) | neoxanthin => Violaxanthin | chloroplast | 5.3.99.9 | - | -
rxn04758 | neoxanthin => 9'-cis-Neoxanthin | chloroplast | 1.14.15.24 | ATAre_1_4G32330 | -
R06949 (reversible) | 9'-cis-Neoxanthin => neoxanthin | chloroplast | 1.14.15.24 | ATAre_1_4G32330 | -
rxn04758 | neoxanthin => 9'-cis-Neoxanthin | chloroplast | 1.14.15.24 | ATAre_1_5G50510 | -
R06949 (reversible) | 9'-cis-Neoxanthin => neoxanthin | chloroplast | 1.14.15.24 | ATAre_1_5G50510 | -